SRR9274784.asm1 (Gibbons-Lab/2021_microbiome_course_data): Transport, solvent extrusion
Organism: an organism or community that the file does not name
4 reactions and 2 genes.
The model file names no subsystems; reactions are grouped by the subsystem or pathway that their identifiers have in BiGG, VMH, KEGG or MetaCyc, so a group may be only a fragment of its pathway.

1. Chloramphenicol extrusion via ABC system
   ATP [cytosol] + Chloramphenicol [cytosol] + H2O [cytosol] -> ADP [cytosol] + Chloramphenicol [extracellular space] + H+ [cytosol] + Phosphate [cytosol]
   Genes: k141_853_63

2. Formaldehyde extrusion  pp
   Formaldehyde [cytosol] + H+ [periplasm] -> Formaldehyde [periplasm] + H+ [cytosol]
   Genes: k141_358_70

3. Indole 3 acetic acid export  periplasm
   H+ [periplasm] + Indole 3 acetate [cytosol] -> H+ [cytosol] + Indole 3 acetate [periplasm]

4. Phenylethanol extrusiont via ABC system
   ATP [cytosol] + H2O [cytosol] + Phenylethyl alcohol [cytosol] -> ADP [cytosol] + H+ [cytosol] + Phenylethyl alcohol [extracellular space] + Phosphate [cytosol]
   Genes: k141_853_63